# D-Arabinose Degradation I (SMP0342577)

Organism: Campylobacter jejuni subsp. jejuni 81-176
Category: Metabolite Pathway / Metabolic
Propagated by homology from SMP0002052

## Summary
Wild-Type E.coli K-12 can not directly use D-arabinose as a sole source of carbon and energy; hence, E.coli uses the enzymes of the fucose degradation pathway to degrade D-arabinose for further utilization. D-arabinose can be metabolized to form dihydroxy-acetone phosphate for entering the central metabolism. Glycolaldehyde can be further catalyzed to form glycolic acid by lactaldehyde dehydrogenase.